Phosphatidylcholine Biosynthesis PC(22:5(7Z,10Z,13Z,16Z,19Z)/14:1(9Z)) (SMP0131259)

Organism: Mus musculus
Category: Metabolite Pathway / Metabolic

Summary
Phosphatidylcholines (PC) are a class of phospholipids that incorporate a phosphocholine headgroup into a diacylglycerol backbone. They are the most abundant phospholipid in eukaryotic cell membranes and has both structural and signalling roles. In eukaryotes, there exist two phosphatidylcholine biosynthesis pathways: the Kennedy pathway and the methylation pathway. The Kennedy pathway begins with the direct phosphorylation of free choline into phosphocholine followed by conversion into CDP-choline and subsequently phosphatidylcholine. It is the major synthesis route in animals. The methylation pathway involves the 3 successive methylations of phosphatidylethanolamine to form phosphatidylcholine. The first reaction of the Kennedy pathway involves the cytosol-localized enzyme choline/ethanolamine kinase catalyzing the conversion of choline into phosphocholine. Second, choline-phosphate cytidylyltransferase, localized to the endoplasmic reticulum membrane, catalyzes the conversion of phosphocholine to CDP-choline. Last, choline/ethanolaminephosphotransferase catalyzes phosphatidylcholine biosynthesis from CDP-choline. It requires either magnesium or manganese ions as cofactors. A parallel Kennedy pathway forms phosphatidylethanolamine from ethanolamine - the only difference being a different enzyme, ethanolamine-phosphate cytidylyltransferase, catalyzing the second step. Phosphatidylethanolamine is also synthesized from phosphatidylserine in the mitochondrial membrane by phosphatidylserine decarboxylase. Phosphatidylethanolamine funnels into the methylation pathway in which phosphatidylethanolamine N-methyltransferase (PEMT) then catalyzes three sequential N-methylation steps to convert phosphatidylethanolamine to phosphatidylcholine. PEMT uses S-adenosyl-L-methionine as a methyl donor.

Proteins
Ethanolamine-phosphate cytidylyltransferase (Pcyt2, Q922E4); Phosphatidylethanolamine N-methyltransferase (Pemt, Q61907); Phosphatidylethanolamine N-methyltransferase (Pemt, Q8R0I1); Choline-phosphate cytidylyltransferase; Choline/ethanolamine kinase; Choline/EthanolaminePhosphoTransferase

Genes in the diagram
Chka, Cept1

Metabolites
Adenosine diphosphate; Adenosine triphosphate; Carbon dioxide; CDP-Choline; CDP-ethanolamine; Choline; Cytidine monophosphate; Cytidine triphosphate; DG(22:5(7Z,10Z,13Z,16Z,19Z)/14:1(9Z)/0:0); Ethanolamine; Hydrogen Ion; O-Phosphoethanolamine; PC(22:5(7Z,10Z,13Z,16Z,19Z)/14:1(9Z)); PE(22:5(7Z,10Z,13Z,16Z,19Z)/14:1(9Z)); PE-NMe(22:5(7Z,10Z,13Z,16Z,19Z)/14:1(9Z)); PE-NMe2(22:5(7Z,10Z,13Z,16Z,19Z)/14:1(9Z)); Phosphorylcholine; PS(22:5(7Z,10Z,13Z,16Z,19Z)/14:1(9Z)); Pyrophosphate; S-Adenosylhomocysteine; S-Adenosylmethionine

Reactions among these elements
1. Ethanolamine + Adenosine triphosphate => O-Phosphoethanolamine + Adenosine diphosphate + Hydrogen Ion; catalysed by Choline/ethanolamine kinase (Chka)
2. Cytidine triphosphate + O-Phosphoethanolamine => Pyrophosphate + CDP-ethanolamine; catalysed by Ethanolamine-phosphate cytidylyltransferase (Pcyt2)
3. CDP-ethanolamine + DG(22:5(7Z,10Z,13Z,16Z,19Z)/14:1(9Z)/0:0) => Cytidine monophosphate + PE(22:5(7Z,10Z,13Z,16Z,19Z)/14:1(9Z)); catalysed by Choline/ethanolaminephosphotransferase
4. S-Adenosylmethionine + PE(22:5(7Z,10Z,13Z,16Z,19Z)/14:1(9Z)) => S-Adenosylhomocysteine + PE-NMe(22:5(7Z,10Z,13Z,16Z,19Z)/14:1(9Z)); catalysed by Phosphatidylethanolamine N-methyltransferase
5. PE-NMe(22:5(7Z,10Z,13Z,16Z,19Z)/14:1(9Z)) + S-Adenosylmethionine => PE-NMe2(22:5(7Z,10Z,13Z,16Z,19Z)/14:1(9Z)) + S-Adenosylhomocysteine; catalysed by Phosphatidylethanolamine N-methyltransferase
6. S-Adenosylmethionine + PE-NMe2(22:5(7Z,10Z,13Z,16Z,19Z)/14:1(9Z)) => S-Adenosylhomocysteine + PC(22:5(7Z,10Z,13Z,16Z,19Z)/14:1(9Z)); catalysed by Phosphatidylethanolamine N-methyltransferase
7. Choline + Adenosine triphosphate => Phosphorylcholine + Adenosine diphosphate; catalysed by Choline/ethanolamine kinase (Chka)
8. Phosphorylcholine + Cytidine triphosphate + Hydrogen Ion => CDP-Choline + Pyrophosphate; catalysed by Choline-phosphate cytidylyltransferase (Pcyt1a)
9. CDP-Choline + DG(22:5(7Z,10Z,13Z,16Z,19Z)/14:1(9Z)/0:0) => Cytidine monophosphate + Hydrogen Ion + PC(22:5(7Z,10Z,13Z,16Z,19Z)/14:1(9Z)); catalysed by Choline/ethanolaminephosphotransferase
10. PS(22:5(7Z,10Z,13Z,16Z,19Z)/14:1(9Z)) => PE(22:5(7Z,10Z,13Z,16Z,19Z)/14:1(9Z)) + Carbon dioxide; catalysed by Phosphatidylserine decarboxylase

References
PMID 8307580, PMID 7918629, PMID 9148929, PMID 15489334, PMID 21183079, PMID 9714798, PMID 10706593, PMID 19468303